One subsystem of AAA041L13 (joshamilton/Hamilton_acI_2017), a genome-scale metabolic model of an organism or community that the file does not name: 5 reactions and 3 genes.
The model file names no subsystems; reactions are grouped by the subsystem or pathway that their identifiers have in BiGG, VMH, KEGG or MetaCyc, so a group may be only a fragment of its pathway.

reaction | equation | compartment | EC | gene rule | PMID
sn-Glycero-3-phosphoethanolamine glycerophosphohydrolase | Glycerophosphoethanolamine → Glycerol-3-phosphate + Aminoethanol | cytosol | 3.1.4.2, 3.1.4.46 | AAA041L13_CDS_2342 | -
sn-Glycerol-3-phosphate:NADP+ 2-oxidoreductase | Glycerol-3-phosphate ⇌ Glycerone-phosphate | cytosol | 1.1.1.94 | AAA041L13_CDS_1737 | -
sn-Glycerol-3-phosphate:NAD+ 2-oxidoreductase | Glycerol-3-phosphate ⇌ Glycerone-phosphate | cytosol | 1.1.1.8, 1.1.1.94 | AAA041L13_CDS_1737 | -
CTP:sn-glycerol-3-phosphate cytidylyltransferase | CTP + Glycerol-3-phosphate ⇌ CDPglycerol | cytosol | 2.7.7.39 | AAA041L13_CDS_2702 | -
sn-Glycero-3-phosphocholine glycerophosphohydrolase | Glycerophosphocholine → Glycerol-3-phosphate + Choline | cytosol | 3.1.4.2, 3.1.4.46 | AAA041L13_CDS_2342 | -

Subsystem: Glycerophospholipid metabolism